One subsystem of SRR9274759.asm1 (Gibbons-Lab/2021_microbiome_course_data), a genome-scale metabolic model of an organism or community that the file does not name: 7 reactions and 8 genes.
The model file names no subsystems; reactions are grouped by the subsystem or pathway that their identifiers have in BiGG, VMH, KEGG or MetaCyc, so a group may be only a fragment of its pathway.

1. A6PAG
   ATP + D-Galactose => ADP + D-Galactose 6-phosphate + H+  (cytosol)

2. CD6P
   CTP + D-Fructose 6-phosphate => CDP + D-Fructose 1,6-bisphosphate + H+  (cytosol)
   Genes: k141_4_7

3. D Fructose 1 phosphate D glyceraldehyde 3 phosphate lyase, EC 4.1.2.13
   D-Fructose 1-phosphate <=> Dihydroxyacetone phosphate + D-Glyceraldehyde  (cytosol)
   Genes: k141_190_35
   Rhea 30851, 30852; KEGG R02568; MetaNetX MNXR99460

4. ID6P
   D-Fructose 6-phosphate + ITP => D-Fructose 1,6-bisphosphate + H+ + IDP  (cytosol)
   Genes: k141_4_7

5. Mannose 1 phosphate guanylyltransferase, EC 2.7.7.13
   GTP + H+ + D-Mannose 1-phosphate => GDP-D-mannose + Diphosphate  (cytosol)
   Genes: k141_131_9 or k141_171_75 or k141_70_23
   Rhea 15229, 15230; KEGG R00885; MetaNetX MNXR101375

6. D sorbitol dehydrogenase  D fructose producing, EC 1.1.1.14, 1.1.1.15
   NAD+ + D-Sorbitol => D-Fructose + H+ + NADH  (cytosol)
   Genes: k141_48_17 or k141_78_5 or k141_8_23
   Rhea 33031, 33032; KEGG R00875; MetaNetX MNXR104283

7. UTP:D-fructose-6-phosphate 1-phosphotransferase EC:2.7.1.11
   D-Fructose 6-phosphate + UTP => D-Fructose 1,6-bisphosphate + H+ + UDP  (cytosol)
   Genes: k141_4_7
   MetaNetX MNXR105312

Subsystem: Fructose and mannose metabolism